One subsystem of SRR9219911.asm1 (Gibbons-Lab/2021_microbiome_course_data), a genome-scale metabolic model of an organism or community that the file does not name: 4 reactions and 2 genes.
The model file names no subsystems; reactions are grouped by the subsystem or pathway that their identifiers have in BiGG, VMH, KEGG or MetaCyc, so a group may be only a fragment of its pathway.

- Farnesyl diphosphate + 7 Isopentenyl diphosphate => All trans Decaprenyl diphosphate + 7 Diphosphate in the cytosol. Decaprenyl synthase (EC 2.5.1.91), encoded by k141_35_258 or k141_35_3.
- All trans Decaprenyl diphosphate + Isopentenyl diphosphate + H+ => Diphosphate + Undecaprenyl diphosphate in the cytosol. Undecaprenyl-diphosphate synthase, encoded by k141_35_258.
- Geranylgeranyl diphosphate + 7 Isopentenyl diphosphate + H+ => 7 Diphosphate + Undecaprenyl diphosphate in the cytosol. IPDPUDCT, encoded by k141_35_258.
- 2-C-methyl-D-erythritol 2,4-cyclodiphosphate + H+ => 1-hydroxy-2-methyl-2-(E)-butenyl 4-diphosphate + H2O in the cytosol. 2C-methyl-D-erythritol 2,4 cyclodiphosphate dehydratase, no gene assigned.

Genes: k141_35_258, k141_35_3

Subsystem: Polyprenyl Metabolism